Thiamine metabolism in Sorangium cellulosum (strain So ce56)
Subsystem of Path2Models BMID000000140985, a genome-scale metabolic model of Sorangium cellulosum (strain So ce56). It holds 8 reactions and 9 genes.
The model assigns no subsystems; reactions are grouped by the KEGG pathway of their KEGG reaction, so a group may be only a fragment of its pathway. Arrows are two-way because the pipeline did not curate directions.

reaction | equation | compartment | EC | gene rule | PMID
MNXR17317_i: glycine oxidase | 2-iminoacetate <=> glycine | intracellular | 1.4.3.19 | sce8534 | -
MNXR48815_i: L-cysteine:[ThiI] sulfurtransferase | L-cysteine zwitterion + [Enzyme]-cysteine <=> L-alanine zwitterion + [Enzyme]-S-sulfanylcysteine | intracellular | 2.8.1.7 | sce3703 or sce4643 or sce7329 | -
MNXR55840_i: ATP:4-amino-2-methyl-5-phosphomethylpyrimidine phosphotransferase | 2-Methyl-4-amino-5-hydroxymethylpyrimidine diphosphate + ADP <=> ATP + 4-amino-2-methyl-5-phosphonatomethylpyrimidine(2-) | intracellular | 2.7.4.7 | sce0656 | -
MNXR2985_i: ATP:4-amino-5-hydroxymethyl-2-methylpyrimidine 5-phosphotransferase | H(+) + ADP + 4-amino-2-methyl-5-phosphonatomethylpyrimidine(2-) <=> ATP + 4-amino-5-hydroxymethyl-2-methylpyrimidine | intracellular | 2.7.1.49 | sce0656 | -
MNXR15334_i: R03472 | 4-amino-5-hydroxymethyl-2-methylpyrimidine <=> 5-amino-1-(5-phosphonato-D-ribosyl)imidazol-3-ium | intracellular | - | sce4250 | -
MNXR55960_i: 2-methyl-4-amino-5-hydroxymethylpyrimidine-diphosphate:4-methyl-5-(2-phosphoethyl)-thiazole 2-methyl-4-aminopyridine-5-methenyltransferase | H(+) + 2-Methyl-4-amino-5-hydroxymethylpyrimidine diphosphate + 4-methyl-5-(2-phosphonatooxyethyl)thiazole(2-) <=> diphosphate(3-) + thiamine(1+) monophosphate(2-) | intracellular | 2.5.1.3 | sce1789 or sce4238 | -
MNXR55959_i: ATP:thiamin-phosphate phosphotransferase | ATP + thiamine(1+) monophosphate(2-) <=> ADP + Thiamine diphosphate | intracellular | 2.7.4.16 | sce0384 | -
MNXR55934_i: Thiamin diphosphate phosphohydrolase | H2O + Thiamine diphosphate <=> H(+) + thiamine(1+) monophosphate(2-) + phosphate | intracellular | 3.6.1.15 | sce0384 | -